Pantothenate and CoA biosynthesis in [Clostridium] sp. CAG:217 / Clostridiales bacterium CIM:MAG 317 1 (metagenomic species pangenome msp_0285)
Subsystem of Gut microbiome atlas model msp_0285, a genome-scale metabolic model of [Clostridium] sp. CAG:217 / Clostridiales bacterium CIM:MAG 317 1 (metagenomic species pangenome msp_0285). It holds 11 reactions.
The model file names no subsystems; reactions are grouped by the subsystem or pathway that their identifiers have in BiGG, VMH, KEGG or MetaCyc, so a group may be only a fragment of its pathway.

1. 2-Acetolactate pyruvate-lyase (carboxylating) (rxn00003), EC 2.2.1.6, 4.1.3.18
   2 Pyruvate + H+ -> CO2 + ALCTT  (cytosol)

2. 2,3-Dihydroxy-3-methylbutanoate:NADP+ oxidoreductase (isomerizing) (rxn02186), EC 1.1.1.86
   NADPH + H+ + ALCTT -> NADP + 2,3-Dihydroxy-isovalerate  (cytosol)

3. 2,3-Dihydroxy-3-methylbutanoate hydro-lyase (rxn00898), EC 4.2.1.9
   2,3-Dihydroxy-isovalerate -> H2O + 3-Methyl-2-oxobutanoate  (cytosol)

4. (R)-Pantoate:NADP+ 2-oxidoreductase (rxn01790), EC 1.1.1.169
   NADPH + H+ + 2-Dehydropantoate -> NADP + Pantoate  (cytosol)

5. ATP:pantothenate 4'-phosphotransferase (rxn02128), EC 2.7.1.33, 2.7.1.34
   ATP + Pantetheine -> ADP + Phosphopantetheine  (cytosol)

6. ATP:pantetheine-4'-phosphate adenylyltransferase (rxn02175), EC 2.7.7.3
   ATP + Phosphopantetheine <-> PPi + Dephospho-CoA  (cytosol)

7. ATP:dephospho-CoA 3'-phosphotransferase (rxn00100), EC 2.7.1.24
   ATP + Dephospho-CoA -> ADP + CoA  (cytosol)

8. ATP:pantothenate 4'-phosphotransferase (rxn03047), EC 2.7.1.33
   ATP + N-Pantothenoylcysteine <-> ADP + (R)-4'-Phosphopantothenoyl-L-cysteine  (cytosol)

9. N-[(R)-4'-Phosphopantothenoyl]-L-cysteine carboxy-lyase (rxn02341), EC 4.1.1.36
   H+ + (R)-4'-Phosphopantothenoyl-L-cysteine -> CO2 + Phosphopantetheine  (cytosol)

10. CoA:apo-[acyl-carrier-protein] pantetheinephosphotransferase (rxn06023), EC 2.7.8.7
   CoA + apo-ACP -> Adenosine 3-5-bisphosphate + ACP  (cytosol)

11. ATP:pantothenate 4'-phosphotransferase (rxn12510), EC 2.7.1.33
   ATP + PAN -> ADP + 4-phosphopantothenate  (cytosol)